Pyruvate metabolism in Burkholderia sp. YI23
Subsystem of Path2Models BMID000000141872, a genome-scale metabolic model of Burkholderia sp. YI23. It holds 44 reactions and 80 genes.
The model assigns no subsystems; reactions are grouped by the KEGG pathway of their KEGG reaction, so a group may be only a fragment of its pathway. Arrows are two-way because the pipeline did not curate directions.

- CoA + acetoacetyl-CoA(4-) <-> 2 acetyl-CoA(4-) in the intracellular. Acetyl-CoA:acetyl-CoA C-acetyltransferase (EC 2.3.1.16, 2.3.1.9), encoded by BYI23_A000880 or BYI23_A012380 or BYI23_A015160 or BYI23_A015240 or BYI23_A016090 or BYI23_C001360 or BYI23_D005760 or BYI23_F000590.
- dihydrolipoylprotein + acetyl-CoA(4-) <-> CoA + [Dihydrolipoyllysine-residue acetyltransferase] S-acetyldihydrolipoyllysine in the intracellular. acetyl-CoA:enzyme N6-(dihydrolipoyl)lysine S-acetyltransferase (EC 2.3.1.12), encoded by BYI23_A009050 or BYI23_D011430 or BYI23_A009040 or BYI23_A009060 or BYI23_A016170 or BYI23_B003530 or BYI23_B014740 or BYI23_D010890 or BYI23_D011410 or BYI23_D011420.
- H(+) + [Dihydrolipoyllysine-residue acetyltransferase] S-acetyldihydrolipoyllysine + Thiamine diphosphate <-> 2-Hydroxyethyl-ThPP + Enzyme N6-(lipoyl)lysine in the intracellular. R03270 (EC 1.2.4.1), encoded by BYI23_A009040 or BYI23_B003530 or BYI23_D011410 or BYI23_D011420 or BYI23_A009050 or BYI23_A009060 or BYI23_A016170 or BYI23_B014740 or BYI23_D010890 or BYI23_D011430.
- H(+) + H(+) + pyruvate + Thiamine diphosphate <-> CO(2) + 2-Hydroxyethyl-ThPP in the intracellular. pyruvate:thiamin diphosphate acetaldehydetransferase (decarboxylating) (EC 1.2.4.1, 2.2.1.6, 4.1.1.1), encoded by BYI23_A009040 or BYI23_B003530 or BYI23_D011410 or BYI23_D011420 or BYI23_A017800 or BYI23_A017810 or BYI23_A026380 or BYI23_B002040 or BYI23_C006860 or BYI23_C007100 or BYI23_A009050 or BYI23_A009060 or BYI23_A016170 or BYI23_B014740 or BYI23_D010890 or BYI23_D011430.
- H(+) + oxaloacetate + GTP <-> CO(2) + GDP(2-) + phosphoenolpyruvate in the intracellular. GTP:oxaloacetate carboxy-lyase (adding GTP;phosphoenolpyruvate-forming) (EC 4.1.1.32), encoded by BYI23_A000150 or BYI23_A006280.
- H(+) + CO(2) + phosphoenolpyruvate + IDP <-> ITP(3-) + oxaloacetate in the intracellular. ITP:oxaloacetate carboxy-lyase (adding ITP; phosphoenolpyruvate-forming) (EC 4.1.1.32, 4.1.1.49), encoded by BYI23_A000150 or BYI23_A006280.
- H(+) + NADH(2-) + oxaloacetate <-> NAD(+) + (S)-malate in the intracellular. (S)-malate:NAD+ oxidoreductase (EC 1.1.1.299, 1.1.1.37, 1.1.1.38), encoded by BYI23_B011890.
- H2O + fumarate(2-) <-> (S)-malate in the intracellular. (S)-malate hydro-lyase (fumarate-forming) (EC 4.2.1.2), encoded by BYI23_A009310 or BYI23_A019430.
- CO(2) + pyruvate + NADPH <-> NADP(+) + (S)-malate in the intracellular. (S)-Malate:NADP+ oxidoreductase(oxaloacetate-decarboxylating) (EC 1.1.1.38, 1.1.1.39, 1.1.1.40, 4.1.1.3), encoded by BYI23_A022170 or BYI23_A024770.
- H2O + acetyl-CoA(4-) + glyoxylate <-> H(+) + CoA + (S)-malate in the intracellular. acetyl-CoA:glyoxylate C-acetyltransferase (thioester-hydrolysing, carboxymethyl-forming) (EC 2.3.3.9, 4.1.3.2), encoded by BYI23_A010240 or BYI23_D009230.
- NAD(+) + (S)-malate <-> NADH(2-) + CO(2) + pyruvate in the intracellular. (S)-malate:NAD+ oxidoreductase (decarboxylating) (EC 1.1.1.38, 1.1.1.39, 1.1.1.40, 4.1.1.3), encoded by BYI23_A022170 or BYI23_A024770.
- H(+) + oxaloacetate + phosphate <-> CO(2) + H2O + phosphoenolpyruvate in the intracellular. phosphate:oxaloacetate carboxy-lyase (adding phosphate;phosphoenolpyruvate-forming) (EC 4.1.1.31), encoded by BYI23_A006280 or BYI23_A000150.
- H2O + pyruvate + Ubiquinone <-> CO(2) + acetate + Ubiquinol in the intracellular. pyruvate:ubiquinone oxidoreductase (EC 1.2.5.1), encoded by BYI23_C010010 or BYI23_D006760 or BYI23_D014190.
- H2O + acetaldehyde + NAD(+) <-> 2 H(+) + NADH(2-) + acetate in the intracellular. Acetaldehyde:NAD+ oxidoreductase (EC 1.17.1.4, 1.2.1.18, 1.2.1.19, 1.2.1.21, 1.2.1.22, 1.2.1.24, 1.2.1.28, 1.2.1.3, 1.2.1.31, 1.2.1.32, 1.2.1.36, 1.2.1.39, 1.2.1.41, 1.2.1.46, 1.2.1.47, 1.2.1.48, 1.2.1.5, 1.2.1.69, 1.2.1.8, 1.5.1.12), encoded by BYI23_A020160 or BYI23_B006940.
- acetyl phosphate(2-) + ADP <-> acetate + ATP in the intracellular. ATP:acetate phosphotransferase (EC 2.7.2.1, 2.7.2.15), encoded by BYI23_D002730.
- acetate + propionyl-CoA(4-) <-> acetyl-CoA(4-) + propionate in the intracellular. Acetyl-CoA:propanoate CoA-transferase (EC 2.8.3.1), encoded by BYI23_B005560.
- H2O + acetyl-CoA(4-) + 3-methyl-2-oxobutanoate <-> H(+) + CoA + (2S)-2-isopropylmalate(2-) in the intracellular. acetyl-CoA:3-methyl-2-oxobutanoate C-acetyltransferase (thioester-hydrolysing, carboxymethyl-forming) (EC 2.3.3.13, 4.1.3.12), encoded by BYI23_A002360 or BYI23_A017100.
- CoA + acetyl phosphate(2-) <-> acetyl-CoA(4-) + phosphate in the intracellular. acetyl-CoA:phosphate acetyltransferase (EC 2.3.1.8), encoded by BYI23_C010430 or BYI23_D002720.
- H(+) + AMP + acetyl-CoA(4-) <-> CoA + acetyl AMP in the intracellular. acetyl adenylate:CoA acetyltransferase (EC 6.2.1.1), encoded by BYI23_A009340 or BYI23_B010190 or BYI23_D005770 or BYI23_D013080.
- H(+) + acetate + ATP <-> diphosphate(3-) + acetyl AMP in the intracellular. ATP:acetate adenylyltransferase (EC 6.2.1.1), encoded by BYI23_A009340 or BYI23_B010190 or BYI23_D005770 or BYI23_D013080.
- acetyl phosphate(2-) + phosphate <-> diphosphate(3-) + acetate in the intracellular. diphosphate:acetate phosphotransferase (EC 2.7.2.12), encoded by BYI23_D002730.
- H2O + NADP(+) + acetaldehyde <-> 2 H(+) + acetate + NADPH in the intracellular. Acetaldehyde:NADP+ oxidoreductase (EC 1.2.1.3, 1.2.1.4, 1.2.1.5), encoded by BYI23_A020160 or BYI23_B006940.
- H2O + acetyl phosphate(2-) <-> H(+) + acetate + phosphate in the intracellular. Acetyl phosphate phosphohydrolase (EC 3.6.1.7), encoded by BYI23_B013940.
- CoA + acetate + ATP <-> acetyl-CoA(4-) + ADP + phosphate in the intracellular. Acetate:CoA ligase (ADP-forming) (EC 6.2.1.13), encoded by BYI23_A009340 or BYI23_B010190 or BYI23_D005770 or BYI23_D013080.
- H(+) + malonyl-CoA(5-) + ADP + phosphate <-> acetyl-CoA(4-) + ATP + bicarbonate in the intracellular. Acetyl-CoA:carbon-dioxide ligase (ADP-forming) (EC 6.4.1.2), encoded by BYI23_A017320 or BYI23_A022400 or BYI23_A022410 or BYI23_B011690.
- CoA + pyruvate <-> acetyl-CoA(4-) + formate in the intracellular. Acetyl-CoA:formate C-acetyltransferase (EC 1.97.1.4, 2.3.1.54), encoded by BYI23_A009040 or BYI23_A009050 or BYI23_A009060 or BYI23_A016170 or BYI23_B003530 or BYI23_B014740 or BYI23_D010890 or BYI23_D011410 or BYI23_D011420 or BYI23_D011430.
- H(+) + CO(2) + reduced ferredoxin + acetyl-CoA(4-) <-> CoA + oxidized ferredoxin + pyruvate in the intracellular. pyruvate:ferredoxin 2-oxidoreductase (CoA-acetylating) (EC 1.2.7.-, 1.2.7.1), encoded by BYI23_A009040 or BYI23_A009050 or BYI23_A009060 or BYI23_A016170 or BYI23_B003530 or BYI23_B014740 or BYI23_D010890 or BYI23_D011410 or BYI23_D011420 or BYI23_D011430.
- pyruvate + ATP <-> H(+) + ADP + phosphoenolpyruvate in the intracellular. ATP:pyruvate 2-O-phosphotransferase (EC 2.7.1.40), encoded by BYI23_A004690 or BYI23_D015370 or BYI23_A015490 or BYI23_A010760.
- H2O + pyruvate + ATP <-> 2 H(+) + AMP + phosphoenolpyruvate + phosphate in the intracellular. ATP:pyruvate,water phosphotransferase (EC 2.7.9.2), encoded by BYI23_A010760 or BYI23_A004690 or BYI23_D015370.
- pyruvate + ribonucleoside triphosphate <-> ribonucleoside diphosphate + phosphoenolpyruvate in the intracellular. NTP:pyruvate O2-phosphotransferase (EC 2.7.1.40), encoded by BYI23_A004690 or BYI23_D015370 or BYI23_A010760.
- CO(2) + ADP + phosphoenolpyruvate <-> ATP + oxaloacetate in the intracellular. ATP:oxaloacetate carboxy-lyase (transphosphorylating;phosphoenolpyruvate-forming) (EC 4.1.1.49), encoded by BYI23_A000150 or BYI23_A006280.
- pyruvate + (S)-malate <-> (S)-lactate + oxaloacetate in the intracellular. (S)-Lactate:oxaloacetate oxidoreductase (EC 1.1.99.7), encoded by BYI23_C000630.
- H2O + (S)-lactaldehyde + NAD(+) <-> 2 H(+) + NADH(2-) + (S)-lactate in the intracellular. (S)-lactaldehyde:NAD+ oxidoreductase (EC 1.2.1.-, 1.2.1.21, 1.2.1.22), encoded by BYI23_C005900 or BYI23_D011860.
- 2 H(+) + pyruvate + 2 ferrocytochrome c <-> (S)-lactate + 2 ferricytochrome c in the intracellular. (S)-Lactate:ferricytochrome-c 2-oxidoreductase (EC 1.1.2.3), encoded by BYI23_C000630.
- 2 H(+) + pyruvate + 2 ferrocytochrome c <-> 2 ferricytochrome c + (R)-lactate in the intracellular. (R)-Lactate:ferricytochrome-c 2-oxidoreductase (EC 1.1.2.4), encoded by BYI23_A003730.
- H(+) + NADH(2-) + pyruvate <-> (R)-lactate + NAD(+) in the intracellular. (R)-Lactate:NAD+ oxidoreductase (EC 1.1.1.28), encoded by BYI23_C012700 or BYI23_D002620.
- H(+) + (R)-lactate + glutathione <-> (R)-S-lactoylglutathionate(1-) + H2O in the intracellular. (R)-S-Lactoylglutathione hydrolase (EC 3.1.2.6), encoded by BYI23_A018700.
- methylglyoxal + glutathione <-> (R)-S-lactoylglutathionate(1-) in the intracellular. (R)-S-Lactoylglutathione methylglyoxal-lyase (isomerizing) (EC 4.4.1.5), encoded by BYI23_A003930 or BYI23_C010530.
- H(+) + NADH(2-) + Enzyme N6-(lipoyl)lysine <-> dihydrolipoylprotein + NAD(+) in the intracellular. enzyme N6-(dihydrolipoyl)lysine:NAD+ oxidoreductase (EC 1.8.1.4), encoded by BYI23_A009060 or BYI23_A016170 or BYI23_B014740 or BYI23_D010890 or BYI23_A016180 or BYI23_A016190 or BYI23_B002030 or BYI23_A009040 or BYI23_A009050 or BYI23_B003530 or BYI23_D011410 or BYI23_D011420 or BYI23_D011430.
- H2O + methylglyoxal + NAD(+) <-> 2 H(+) + NADH(2-) + pyruvate in the intracellular. pyruvaldehyde:NAD+ oxidoreductase (EC 1.2.1.22, 1.2.1.23, 1.2.1.8), encoded by BYI23_C005900 or BYI23_D011860.
- H(+) + NADH(2-) + methylglyoxal <-> NAD(+) + (R)-lactaldehyde in the intracellular. (R)-Lactaldehyde:NAD+ oxidoreductase (EC 1.1.1.21, 1.1.1.78, 1.1.1.79), encoded by BYI23_A000770 or BYI23_C009010.
- H(+) + NADH(2-) + pyruvate <-> (S)-lactate + NAD(+) in the intracellular. (S)-Lactate:NAD+ oxidoreductase (EC 1.1.1.27), encoded by BYI23_C000630.
- H(+) + oxaloacetate + NADPH <-> NADP(+) + (S)-malate in the intracellular. (S)-malate:NADP+ oxidoreductase (EC 1.1.1.299, 1.1.1.82), encoded by BYI23_B011890.
- succinate(2-) + Ubiquinone <-> Ubiquinol + fumarate(2-) in the intracellular. Succinate:ubiquinone oxidoreductase (EC 1.3.5.1), encoded by BYI23_B011840 or BYI23_B011850 or BYI23_B011860 or BYI23_B011870 or BYI23_C007300 or BYI23_C007390 or BYI23_C009810 or BYI23_C009820 or BYI23_C009830.

Genes: BYI23_A020160, BYI23_B006940, BYI23_A009040, BYI23_B003530, BYI23_D011410, BYI23_D011420, BYI23_A017800, BYI23_A017810, BYI23_A026380, BYI23_B002040, BYI23_C006860, BYI23_C007100, BYI23_A009050, BYI23_A009060, BYI23_A016170, BYI23_B014740, BYI23_D010890, BYI23_D011430, BYI23_A004690, BYI23_D015370, BYI23_A015490, BYI23_A010760, BYI23_A016180, BYI23_A016190, BYI23_B002030, BYI23_A000150, BYI23_A006280, BYI23_A009310, BYI23_A019430, BYI23_B011890, BYI23_A000880, BYI23_A012380, BYI23_A015160, BYI23_A015240, BYI23_A016090, BYI23_C001360, BYI23_D005760, BYI23_F000590, BYI23_A002360, BYI23_A017100, BYI23_C010430, BYI23_D002720, BYI23_D002730, BYI23_C005900, BYI23_D011860, BYI23_A003930, BYI23_C010530, BYI23_C012700, BYI23_D002620, BYI23_A003730, BYI23_A018700, BYI23_A022170, BYI23_A024770, BYI23_A010240, BYI23_D009230, BYI23_C000630, BYI23_C010010, BYI23_D006760, BYI23_D014190, BYI23_A009340, BYI23_B010190, BYI23_D005770, BYI23_D013080, BYI23_B005560, BYI23_A017320, BYI23_A022400, BYI23_A022410, BYI23_B011690, BYI23_A000770, BYI23_C009010, BYI23_B013940, BYI23_B011840, BYI23_B011850, BYI23_B011860, BYI23_B011870, BYI23_C007300, BYI23_C007390, BYI23_C009810, BYI23_C009820, BYI23_C009830